Glycine and Serine Metabolism in Neglecta timonensis SN17
Subsystem of EMBL GEMs Neglecta timonensis SN17, a genome-scale metabolic model of Neglecta timonensis SN17. It holds 9 reactions and 9 genes.
The model file names no subsystems; reactions are grouped by the subsystem or pathway that their identifiers have in BiGG, VMH, KEGG or MetaCyc, so a group may be only a fragment of its pathway.

- NADP+ + D-Serine ⇌ 2-Aminomalonate semialdehyde + H+ + NADPH in the cytosol. D-serine dehydrogenase, encoded by BN3911_RS04660.
- NADP+ + L-Serine ⇌ 2-Aminomalonate semialdehyde + H+ + NADPH in the cytosol. L-serine dehydrogenase (EC 1.1.1.276), encoded by BN3911_RS04660 or BN3911_RS08250.
- ATP + (R)-Glycerate → D-Glycerate 2-phosphate + ADP + H+ in the cytosol. Glycerate kinase (EC 2.7.1.31), encoded by BN3911_RS00620.
- 3-Phospho-D-glycerate + NAD+ → 3-Phosphohydroxypyruvate + H+ + NADH in the cytosol. Phosphoglycerate dehydrogenase (EC 1.1.1.95), encoded by BN3911_RS10530.
- 3-Phosphohydroxypyruvate + L-Glutamate → 2-Oxoglutarate + O-Phospho-L-serine in the cytosol. Phosphoserine transaminase (EC 2.6.1.52), encoded by serC.
- H2O + O-Phospho-L-serine → Phosphate + L-Serine in the cytosol. Phosphoserine phosphatase (L-serine) (EC 3.1.3.3), encoded by BN3911_RS06515.
- L-Serine + 5,6,7,8-Tetrahydrofolate ⇌ Glycine + H2O + 5,10-Methylenetetrahydrofolate in the cytosol. Glycine hydroxymethyltransferase, reversible (EC 2.1.2.1), encoded by BN3911_RS13685.
- L-Serine → Ammonium + Pyruvate in the cytosol. L-serine deaminase (EC 4.3.1.19), encoded by BN3911_RS01335.
- NAD+ + L-Threonine → L-2-Amino-3-oxobutanoate + H+ + NADH in the cytosol. L-threonine dehydrogenase (EC 1.1.1.103), encoded by BN3911_RS11450.